Folate metabolism in Staphylococcus epidermidis NIHLM037
Subsystem of AGORA2 Staphylococcus epidermidis NIHLM037, a genome-scale metabolic model of Staphylococcus epidermidis NIHLM037, version 2.01. It holds 28 reactions and 26 genes.

1. 4-amino-4-deoxychorismate synthase (ADCS), EC 2.6.1.85
   chorismate + L-glutamine => 4-amino-4-deoxychorismate + L-glutamate  (cytosol)
   Genes: 979210.3.506_21.peg or 979210.3.507_22.peg

2. 4-aminobenzoate synthase (ADCL), EC 4.1.3.38
   4-amino-4-deoxychorismate => 4-Aminobenzoate + H+ + Pyruvate  (cytosol)
   Genes: 979210.3.508.peg

3. dihydropteroate synthase (DHPS), EC 2.5.1.15
   2-Amino-4-hydroxy-6-hydroxymethyl-7,8-dihydropteridine + 4-Aminobenzoate => Dihydropteroate + H2O  (cytosol)
   Genes: (WP_002490922.1 or HMPREF9984_RS00765) or WP_002486959.1

4. dihydrofolate synthase (DHFS), EC 6.3.2.12
   ATP + Dihydropteroate + L-glutamate => ADP + 7,8-Dihydrofolate + H+ + phosphate  (cytosol)
   Genes: 979210.3.1164_11_19.peg

5. dihydrofolate reductase (DHFOR2), EC 1.5.1.3
   7,8-Dihydrofolate + NADP+ <=> Folate + NADPH  (cytosol)
   Genes: HMPREF9984_RS06845

6. Dihydrofolate Reductase (DHFR), EC 1.5.1.3
   7,8-Dihydrofolate + H+ + NADPH <=> NADP+ + 5,6,7,8-Tetrahydrofolate  (cytosol)
   Genes: 979210.3.953_12.peg

7. 5-Formyltetrahydrofolate:L-glutamate N-formiminotransferase (5MTHFGLUNFT)
   5-formyltetrahydrofolate(2-) + L-glutamate <=> H+ + N-Formyl-L-glutamate + 5,6,7,8-Tetrahydrofolate  (cytosol)
   Genes: HMPREF9984_RS08930 or WP_002446256.1

8. TetrahydrofolateL-glutamate gamma-ligase (ADP-forming) (FPGS_tm), EC 6.3.2.17
   ATP + L-glutamate + 5,6,7,8-Tetrahydrofolate => ADP + H+ + phosphate + Tetrahydrofolyl-[Glu](2)  (cytosol)
   Genes: 979210.3.1164_11_19.peg

9. Glutamate formiminotransferase (EC 2.1.2.5) @ Glutamate formyltransferase (GLUFORT)
   5-Formiminotetrahydrofolate + L-glutamate <=> N-Formimidoyl-L-glutamate + H+ + 5,6,7,8-Tetrahydrofolate  (cytosol)
   Genes: WP_002446256.1 or HMPREF9984_RS08930

10. Glycine Cleavage System (GLYCL), EC 2.1.2.10
   Glycine + NAD+ + 5,6,7,8-Tetrahydrofolate => CO2 + 5,10-Methylenetetrahydrofolate + NADH + Ammonium  (cytosol)
   Genes: WP_002475231.1 or HMPREF9984_RS08355

11. methylenetetrahydrofolate reductase NADPH2 (METFR), EC 1.5.1.20
   5-Methyltetrahydrofolate + NADP+ <=> 2 H+ + 5,10-Methylenetetrahydrofolate + NADPH  (cytosol)
   Genes: HMPREF9984_RS04090

12. Methylenetetrahydrofolate Dehydrogenase (NADP) (MTHFD), EC 1.5.1.5
   5,10-Methylenetetrahydrofolate + NADP+ <=> 5,10-Methenyltetrahydrofolate + NADPH  (cytosol)
   Genes: HMPREF9984_RS08310 and HMPREF9984_RS08310

13. aminomethyltransferase (FOMETR)
   5-formyltetrahydrofolate(2-) + H+ <=> H2O + 5,10-Methenyltetrahydrofolate  (cytosol)
   Genes: HMPREF9984_RS08355 or WP_002475231.1

14. Methenyltetrahydrofolate Cyclohydrolase (MTHFC), EC 3.5.4.9
   H2O + 5,10-Methenyltetrahydrofolate <=> 10-Formyltetrahydrofolate + H+  (cytosol)
   Genes: HMPREF9984_RS08310 and HMPREF9984_RS08310

15. Folylpolyglutamate Synthetase (10Fthf) (FPGS7), EC 6.3.2.17
   10-Formyltetrahydrofolate + ATP + 4 L-glutamate => 10-formyltetrahydrofolate-[Glu](5) + ADP + 3 H2O + H+ + phosphate  (cytosol)
   Genes: HMPREF9984_RS05815 and HMPREF9984_RS05815

16. rxn03005 (THFHL)
   N2-Formyl-N1-(5-phospho-D-ribosyl)glycinamide + 2 H+ + 5,6,7,8-Tetrahydrofolate <=> N1-(5-Phospho-D-ribosyl)glycinamide + H2O + 5,10-Methenyltetrahydrofolate  (cytosol)
   Genes: HMPREF9984_RS08355 or WP_002475231.1

17. dihydropteroate synthase (FOLD3), EC 2.5.1.15
   2-Amino-4-hydroxy-6-hydroxymethyl-7,8-dihydropteridine diphosphate + 4-Aminobenzoate => Dihydropteroate + Diphosphate  (cytosol)
   Genes: 979210.3.2181.peg

18. alkaline phosphatase (Dihydroneopterin) (AKP1), EC 3.1.3.1
   7,8-dihydroneopterin 3-triphosphate(4-) + 3 H2O => Dihydroneopterin + 2 H+ + 3 phosphate  (cytosol)
   Genes: HMPREF9984_RS04730 or WP_002474855.1 or WP_002490907.1

19. dihydroneopterin aldolase (DHNPA), EC 4.1.2.25
   Dihydroneopterin => 2-Amino-4-hydroxy-6-hydroxymethyl-7,8-dihydropteridine + glycolaldehyde  (cytosol)
   Genes: 979210.3.2180_7.peg

20. 2-amino-4-hydroxy-6-hydroxymethyldihydropteridine diphosphokinase (HPPK), EC 2.7.6.3
   2-Amino-4-hydroxy-6-hydroxymethyl-7,8-dihydropteridine + ATP => 2-Amino-4-hydroxy-6-hydroxymethyl-7,8-dihydropteridine diphosphate + AMP + H+  (cytosol)
   Genes: 979210.3.2179.peg

21. Meso-diaminopimelate D-dehydrogenase (DAPMDH), EC 1.4.1.16
   meso-2,6-Diaminoheptanedioate + H2O + NADP+ <=> H+ + L-2-Amino-6-oxopimelate + NADPH + Ammonium  (cytosol)
   Genes: 979210.3.921.peg

22. Dihydroneopterin triphosphate pyrophosphatase (DNTPPA), EC 3.6.1.-
   7,8-dihydroneopterin 3-triphosphate(4-) + H2O => Dihydroneopterin monophosphate + H+ + Diphosphate  (cytosol)

23. Dihydroneopterin monophosphate dephosphorylase (DNMPPA), EC 3.6.1.-
   Dihydroneopterin monophosphate + H2O => Dihydroneopterin + phosphate  (cytosol)

24. 5-Formethyltetrahydrofolate Cyclo-Ligase (FTHFCL), EC 6.3.3.2
   5-formyltetrahydrofolate(2-) + ATP => ADP + 5,10-Methenyltetrahydrofolate + phosphate  (cytosol)
   Genes: WP_002446539.1 or HMPREF9984_RS06310

25. GTP 7, 8-8, 9-Dihydrolase (r0120), EC 3.5.4.16
   GTP + H2O => Formamidopyrimidine nucleoside triphosphate  (cytosol)
   Genes: HMPREF9984_RS01210

26. Formamidopyrimidine Nucleoside Triphosphate 7, 8-8, 9-Dihydrolase (r0775), EC 3.5.4.16
   Formamidopyrimidine nucleoside triphosphate + H2O => 2,5-Diaminopyrimidine nucleoside triphosphate + Formate + H+  (cytosol)
   Genes: HMPREF9984_RS01210

27. GTP 7, 8-8, 9-Dihydrolase (r0777), EC 3.5.4.16
   2,5-Diaminopyrimidine nucleoside triphosphate => 2,5-Diamino-6-(5-triphosphoryl-3,4-trihydroxy-2-oxopentyl)- amino-4-oxopyrimidine  (cytosol)
   Genes: HMPREF9984_RS01210

28. 2-Amino-4-Hydroxy-6- (Erythro-1, 2, 3-Trihydroxypropyl) Dihydropteridine Triphosphate 7, 8-8, 9-Dihydrolase (r0708), EC 3.5.4.16
   7,8-dihydroneopterin 3-triphosphate(4-) + H2O => 2,5-Diamino-6-(5-triphosphoryl-3,4-trihydroxy-2-oxopentyl)- amino-4-oxopyrimidine  (cytosol)
   Genes: HMPREF9984_RS01210